Glycerophospholipid metabolism in Hoylesella saccharolytica F0055
Subsystem of 1127699.140 (emmamglass/ProbioticsAndWomensHealth), a genome-scale metabolic model of Hoylesella saccharolytica F0055. It holds 10 reactions and 11 genes.
The model file names no subsystems; reactions are grouped by the subsystem or pathway that their identifiers have in BiGG, VMH, KEGG or MetaCyc, so a group may be only a fragment of its pathway.
The model names genes by KEGG entries, such as peo:AS203_01940. These are probably homologs, not this organism's own genes.

1. CTP:phosphatidate cytidyltransferase (rxn06043_c), EC 2.7.7.41
   1,2-diacyl-sn-glycerol 3-phosphate + CTP <-> PPi + CDP-diacylglycerol  (cytosol)
   Genes: peo:AS203_01940

2. CDPdiacylglycerol:sn-glycerol-3-phosphate 3-phosphatidyltransferase (rxn06045_c), EC 2.7.8.5
   CDP-diacylglycerol + Glycerol-3-phosphate <-> CMP + H+ + Phosphatidylglycerophosphate  (cytosol)
   Genes: pje:CRM71_03600

3. Phosphatidylglycerophosphate phosphohydrolase (rxn06080_c), EC 3.1.3.27
   Phosphatidylglycerophosphate + H2O <-> Phosphatidylglycerol + Phosphate  (cytosol)
   Genes: pfus:ADJ77_05185 or pit:PIN17_A0288

4. Phosphatidylglycerol cholinephosphohydrolase (rxn06079_c), EC 3.1.4.3
   Phosphatidylglycerol + H2O <-> Glycerol-3-phosphate + H+ + 1,2-Diacyl-sn-glycerol  (cytosol)
   Genes: cari:FNU76_15365

5. 1.1.1.8-RXN (rxn37873_c), EC 1.1.1.94
   NAD + Glycerol-3-phosphate <-> Glycerone-phosphate + NADH + H+  (cytosol)
   Genes: peo:AS203_06570

6. Glycerol-3-Phosphate Dehydrogenase (Nad(P)+)-(Nadp) (rxn31786_c), EC 1.1.1.94
   NADP + Glycerol-3-phosphate <-> NADPH + H+ + Glycerone-phosphate  (cytosol)
   Genes: peo:AS203_06570

7. Phosphatidylethanolamine Ethanolaminephosphohydrolase (rxn06087_c), EC 3.1.4.3
   Phosphatidylethanolamine + H2O <-> Phosphoethanolamine + 1,2-Diacyl-sn-glycerol + H+  (cytosol)
   Genes: cari:FNU76_15365

8. cardiolipin synthase (rxn07267_c), EC 2.7.8.-
   2 Phosphatidylglycerol <-> Cardiolipin + Glycerol  (cytosol)
   Genes: xph:XppCFBP6546_13635 or peo:AS203_00890 or peo:AS203_09770

9. Phsophatidyl-L-serine carboxy-lyase (rxn06090_c), EC 4.1.1.65
   ps_BS + H+ <-> CO2 + Phosphatidylethanolamine  (cytosol)
   Genes: poc:NCTC13071_02291

10. S-adenosylmethionine:diacylglycerylhomoserine N-methyltransferase (diacylglyceryl-N,N,N-trimethylhomoserine-forming) (rxn15943_c)
   DGHS + 3 S-Adenosyl-L-methionine <-> DGTS + 3 S-Adenosyl-homocysteine + 3 H+  (cytosol)
   Genes: psf:PSE_1633

Genes: pfus:ADJ77_05185, pit:PIN17_A0288, cari:FNU76_15365, pje:CRM71_03600, peo:AS203_01940, peo:AS203_06570, xph:XppCFBP6546_13635, peo:AS203_00890, peo:AS203_09770, poc:NCTC13071_02291, psf:PSE_1633